Cardiolipin Biosynthesis CL(14:0/i-17:0/i-21:0/i-24:0) (SMP0634875)

Organism: Rattus norvegicus
Category: Metabolite Pathway / Metabolic
Propagated by homology from SMP0203970

Summary
Cardiolipin (CL) is an important component of the inner mitochondrial membrane where it constitutes about 20% of the total lipid composition. It is essential for the optimal function of numerous enzymes that are involved in mitochondrial energy metabolism (Wikipedia). Cardiolipin biosynthesis occurs mainly in the mitochondria, but there also exists an alternative synthesis route for CDP-diacylglycerol that takes place in the endoplasmic reticulum. This second route may supplement this pathway. All membrane-localized enzymes are coloured dark green in the image. First, dihydroxyacetone phosphate (or glycerone phosphate) from glycolysis is used by the cytosolic enzyme glycerol-3-phosphate dehydrogenase [NAD(+)] to synthesize sn-glycerol 3-phosphate. Second, the mitochondrial outer membrane enzyme glycerol-3-phosphate acyltransferase esterifies an acyl-group to the sn-1 position of sn-glycerol 3-phosphate to form 1-acyl-sn-glycerol 3-phosphate (lysophosphatidic acid or LPA). Third, the enzyme 1-acyl-sn-glycerol-3-phosphate acyltransferase converts LPA into phosphatidic acid (PA or 1,2-diacyl-sn-glycerol 3-phosphate) by esterifying an acyl-group to the sn-2 position of the glycerol backbone. PA is then transferred to the inner mitochondrial membrane to continue cardiolipin synthesis. Fourth, magnesium-dependent phosphatidate cytidylyltransferase catalyzes the conversion of PA into CDP-diacylglycerol. Fifth, CDP-diacylglycerol--glycerol-3-phosphate 3-phosphatidyltransferase synthesizes phosphatidylglycerophosphate (PGP). Sixth, phosphatidylglycerophosphatase and protein-tyrosine phosphatase dephosphorylates PGP to form phosphatidylglycerol (PG). Last, cardiolipin synthase catalyzes the synthesis of cardiolipin by transferring a phosphatidyl group from a second CDP-diacylglycerol to PG. It requires a divalent metal cation cofactor.

References
PMID 15057822, PMID 22673903, PMID 15489334, PMID 15632090